Organism: Ureibacillus thermosphaericus str. Thermo-BF
Category: Metabolite Pathway / Metabolic
Propagated by homology from SMP0000795

Description
Lysine is an essential amino acid used in protein synthesis. Lysine can be transported into the cell by probable cadaverine (also known as lysine antiporter). Once inside the cell, lysine is decarboxylated by lysine decarboxylase to cadaverine. Cadaverine can then exit the cell via the same type of transporter as lysine (probable cadaverine). Alternatively, lysine can be produced during lysine biosynthesis (from aspartic acid) inside the cell and used in the same pathway.

Pathway: Lysine Degradation (SMP0385417)